One subsystem of Path2Models BMID000000140237, a genome-scale metabolic model of Campylobacter jejuni subsp. jejuni serotype HS:41 (strain ICDCCJ07001): 1 reaction and 1 gene.
The model assigns no subsystems; reactions are grouped by the KEGG pathway of their KEGG reaction, so a group may be only a fragment of its pathway. Arrows are two-way because the pipeline did not curate directions.

1. (1S,2R)-1-C-(indol-3-yl)glycerol 3-phosphate D-glyceraldehyde-3-phosphate-lyase, EC 4.1.2.8, 4.2.1.20
   indole + D-glyceraldehyde 3-phosphate <-> (1S,2R)-1-C-(indol-3-yl)glycerol 3-phosphate(2-)  (intracellular)
   Genes: ICDCCJ_319
   KEGG R02340

Subsystem: Benzoxazinoid biosynthesis